1496.3125.PATRIC.KEGGprot.bhi (csbl/cdifficile_diet_interactions): Biotin metabolism
Organism: an organism or community that the file does not name
3 reactions and 4 genes.
The model file names no subsystems; reactions are grouped by the subsystem or pathway that their identifiers have in BiGG, VMH, KEGG or MetaCyc, so a group may be only a fragment of its pathway.
The model names genes by KEGG entries, such as wci:WS105_0555. These are probably homologs, not this organism's own genes.

1. Biotin:CoA ligase (AMP-forming) (rxn00792_c), EC 6.2.1.11, 6.3.4.10, 6.3.4.11
   BIOT + ATP => Biotinyl-5-AMP + PPi  (cytosol)
   Genes: wci:WS105_0555 or cdc:CD196_3349 or hwc:Hqrw_3305

2. Biotinyl-5'-AMP:apo-[carboxylase] ligase (AMP-forming) (rxn06864_c), EC 6.3.4.10, 6.3.4.11, 6.3.4.15
   Apo-[carboxylase] + Biotinyl-5-AMP <=> Holo-[carboxylase] + AMP + 2 H+  (cytosol)
   Genes: wci:WS105_0555 or cdc:CD196_3349 or hwc:Hqrw_3305

3. 7,8-Diaminononanoate:carbon-dioxide cyclo-ligase (rxn27785_c), EC 6.3.3.3
   7-8-Diaminononanoate + ATP + CO2 => Dethiobiotin + ADP + Phosphate + 3 H+  (cytosol)
   Genes: sgl:SG1466

Genes: wci:WS105_0555, cdc:CD196_3349, hwc:Hqrw_3305, sgl:SG1466